target_model_Cluster19_t1pks (kaist-sbml/gem): Glutathione metabolism
Organism: an organism or community that the file does not name
4 reactions and 18 genes.

reaction | equation | compartment | EC | gene rule | PMID
R03522: RX:glutathione R-transferase | Halide + R-S-Glutathione <-> RX + Reduced glutathione | cytoplasm | - | SAP1_RS38420 or SAP1_RS18920 or SAP1_RS35070 or SAP1_RS32965 or SAP1_RS27995 or SAP1_RS05850 or SAP1_RS31900 or SAP1_RS31705 | -
R00894: L-glutamate:L-cysteine gamma-ligase (ADP-forming) | ADP + Phosphate + H+ + L-gamma-glutamyl-L-cysteinate(1-) <-> L-Glutamate + L-Cysteine + ATP | cytoplasm | - | SAP1_RS37795 | -
R08360: tryparedoxin:hydroperoxide oxidoreductase | ROOH + Tryparedoxin <-> H2O + ROH + Tryparedoxin | cytoplasm | - | SAP1_RS02685 or SAP1_RS32285 or SAP1_RS08695 or SAP1_RS17795 or SAP1_RS04425 or SAP1_RS34795 or SAP1_RS16795 or SAP1_RS08230 or SAP1_RS16800 | -
R08362: trypanothione:hydroperoxide oxidoreductase | H2O + ROH + Trypanothione <-> Trypanothione + ROOH | cytoplasm | - | SAP1_RS02685 or SAP1_RS32285 or SAP1_RS08695 or SAP1_RS17795 or SAP1_RS04425 or SAP1_RS34795 or SAP1_RS16795 or SAP1_RS08230 or SAP1_RS16800 | -

Genes: SAP1_RS38420, SAP1_RS18920, SAP1_RS35070, SAP1_RS32965, SAP1_RS27995, SAP1_RS05850, SAP1_RS31900, SAP1_RS31705, SAP1_RS02685, SAP1_RS32285, SAP1_RS08695, SAP1_RS17795, SAP1_RS04425, SAP1_RS34795, SAP1_RS16795, SAP1_RS08230, SAP1_RS16800, SAP1_RS37795